TRANSPORT, ENDOPLASMIC RETICULAR in an organism or community that the file does not name
Subsystem of model_iCHO2291 (LewisLabUCSD/iCHO3K), a genome-scale metabolic model of an organism or community that the file does not name. It holds 177 reactions and 23 genes.

1. 11-deoxycortisol intracellular transport
   11-deoxycortisol [cytosol] <=> 11-deoxycortisol [endoplasmic reticulum]

2. 11-deoxycorticosterone intracellular transport
   11-deoxycorticosterone [cytosol] <=> 11-deoxycorticosterone [endoplasmic reticulum]

3. glucuronidated compound transport
   5alpha-Dihydrotestosterone glucuronide [cytosol] <=> 5alpha-Dihydrotestosterone glucuronide [endoplasmic reticulum]

4. 5 alpha dihydrotesterone intracellular transport
   17beta-hydroxy-5alpha-androstan-3-one [endoplasmic reticulum] <=> 17beta-hydroxy-5alpha-androstan-3-one [cytosol]

5. hydroxylated testosterone transport
   6 beta hydroxy testosterone [cytosol] <=> 6 beta hydroxy testosterone [endoplasmic reticulum]

6. cholesterol precursor intracellular transport
   cholesta-5,7-dien-3beta-ol [endoplasmic reticulum] <=> cholesta-5,7-dien-3beta-ol [cytosol]

7. acetyl-coa transport
   Acetyl-CoA [cytosol] <=> Acetyl-CoA [endoplasmic reticulum]
   Genes: 100756415

8. glucuronidated compound transport
   3alpha-hydroxy-5beta-androstan-17-one 3-glucosiduronic acid [cytosol] <=> 3alpha-hydroxy-5beta-androstan-17-one 3-glucosiduronic acid [endoplasmic reticulum]

9. S-Adenosyl-L-homocysteine intracellular diffusion
   S-Adenosyl-L-homocysteine [cytosol] <=> S-Adenosyl-L-homocysteine [endoplasmic reticulum]

10. S-Adenosyl-L-methionine intracellular diffusion
   S-Adenosyl-L-methionine [cytosol] <=> S-Adenosyl-L-methionine [endoplasmic reticulum]

11. glucuronidated compound transport (ER)
   androsterone 3-glucosiduronic acid [cytosol] <=> androsterone 3-glucosiduronic acid [endoplasmic reticulum]

12. androsterone intracellular transport
   androsterone [endoplasmic reticulum] <=> androsterone [cytosol]

13. intracellular transport
   arachidonate [cytosol] <=> arachidonate [endoplasmic reticulum]

14. Utilized transport
   arachidonate [cytosol] + L-Carnitine [endoplasmic reticulum] <=> L-Carnitine [cytosol] + arachidonate [endoplasmic reticulum]

15. Carnitine transport, ER
   L-Carnitine [cytosol] <=> L-Carnitine [endoplasmic reticulum]

16. carnitine/acyl carnitine translocase, ER
   L-Carnitine [cytosol] + O-acetylcarnitine [endoplasmic reticulum] <=> O-acetylcarnitine [cytosol] + L-Carnitine [endoplasmic reticulum]

17. carnitine/acyl carnitine translocase, ER
   L-Carnitine [cytosol] + L-palmitoylcarnitine [endoplasmic reticulum] <=> L-palmitoylcarnitine [cytosol] + L-Carnitine [endoplasmic reticulum]

18. carnitine/acyl carnitine translocase, ER
   L-Carnitine [cytosol] + Hexadecenoyl carnitine [endoplasmic reticulum] <=> Hexadecenoyl carnitine [cytosol] + L-Carnitine [endoplasmic reticulum]

19. carnitine/acyl carnitine translocase, ER
   L-Carnitine [cytosol] + Linoleyl carnitine; (9Z,12Z)-9,12-Octadecadienoyl carnitin [endoplasmic reticulum] <=> L-Carnitine [endoplasmic reticulum] + Linoleyl carnitine; (9Z,12Z)-9,12-Octadecadienoyl carnitin [cytosol]

20. carnitine/acyl carnitine translocase, ER
   L-Carnitine [cytosol] + Malonyl-Carnitin [endoplasmic reticulum] <=> L-Carnitine [endoplasmic reticulum] + Malonyl-Carnitin [cytosol]

21. Utilized transport
   Hexadecanoate (n-C16:0) [cytosol] + L-Carnitine [endoplasmic reticulum] <=> L-Carnitine [cytosol] + Hexadecanoate (n-C16:0) [endoplasmic reticulum]

22. Utilized transport
   L-Carnitine [endoplasmic reticulum] + octadecenoate (n-C18:1); cis-9-Octadecenoate [cytosol] <=> L-Carnitine [cytosol] + octadecenoate (n-C18:1); cis-9-Octadecenoate [endoplasmic reticulum]

23. Utilized transport
   L-Carnitine [endoplasmic reticulum] + stearidonic acid C18:4, n-3 [cytosol] <=> L-Carnitine [cytosol] + stearidonic acid C18:4, n-3 [endoplasmic reticulum]

24. Utilized transport
   L-Carnitine [endoplasmic reticulum] + linoleate [cytosol] <=> L-Carnitine [cytosol] + linoleate [endoplasmic reticulum]

25. Utilized transport
   L-Carnitine [cytosol] + gamma-linolenate [endoplasmic reticulum] => L-Carnitine [endoplasmic reticulum] + gamma-linolenate [cytosol]

26. Utilized transport
   L-Carnitine [endoplasmic reticulum] + Hexadecenoate (n-C16:1) (n-7) [cytosol] <=> L-Carnitine [cytosol] + Hexadecenoate (n-C16:1) (n-7) [endoplasmic reticulum]

27. Utilized transport
   L-Carnitine [cytosol] + alpha-linolenate [endoplasmic reticulum] => L-Carnitine [endoplasmic reticulum] + alpha-linolenate [cytosol]

28. Utilized transport
   L-Carnitine [cytosol] + all-cis-icosa-8,11,14-trienoate [endoplasmic reticulum] => L-Carnitine [endoplasmic reticulum] + all-cis-icosa-8,11,14-trienoate [cytosol]

29. Transport of octadecenoyl coA into the enterocytes
   2 octadecenoate (n-C18:1); cis-9-Octadecenoate [cytosol] <=> 2 octadecenoate (n-C18:1); cis-9-Octadecenoate [endoplasmic reticulum]
   Genes: (100769104) or (100754164) or (100761139) or (100760812) or (100762553) or (100767370) or (100752143)

30. palmitate ER export
   Hexadecanoate (n-C16:0) [endoplasmic reticulum] <=> Hexadecanoate (n-C16:0) [cytosol]

31. Asn-X-Ser/Thr transport (from ER to lysosome)
   protein-linked asparagine residue (N-glycosylation site) [endoplasmic reticulum] <=> protein-linked asparagine residue (N-glycosylation site) [lysosome]

32. glucuronidated compound transport
   bis(beta-glucosyluronate)bilirubin [cytosol] <=> bis(beta-glucosyluronate)bilirubin [endoplasmic reticulum]

33. lipid, flip-flop intracellular transport
   bilirubin(2-) [cytosol] <=> bilirubin(2-) [endoplasmic reticulum]

34. Resistance-Nodulation-Cell Division (RND) TCDB:2.A.65.1.1
   Sodium (1+) [cytosol] + bilirubin(2-) [cytosol] <=> bilirubin(2-) [endoplasmic reticulum] + Sodium (1+) [endoplasmic reticulum]

35. Utilized transport
   phosphate [cytosol] + Sodium (1+) [cytosol] <=> phosphate [endoplasmic reticulum] + Sodium (1+) [endoplasmic reticulum]

36. Benzene transporter, endoplasmic reticulum
   benzoate [cytosol] <=> benzoate [endoplasmic reticulum]

37. Calcium ATPase, endoplasmic reticulum, EC 3.6.3.6
   H2O [cytosol] + ATP(4-) [cytosol] + 2 calcium(2+) [cytosol] => ADP(3-) [cytosol] + phosphate [cytosol] + H+ [endoplasmic reticulum] + 2 calcium(2+) [endoplasmic reticulum]
   Genes: 100756356

38. ADP/ATP transporter, endoplasmic reticulum, EC 2.7.4.6
   ATP(4-) [cytosol] + ADP(3-) [endoplasmic reticulum] <=> ADP(3-) [cytosol] + ATP(4-) [endoplasmic reticulum]

39. AMP/ATP transporter, endoplasmic reticulum
   ATP(4-) [cytosol] + AMP(2-) [endoplasmic reticulum] <=> AMP(2-) [cytosol] + ATP(4-) [endoplasmic reticulum]

40. AMP transporter, endoplasmic reticulum
   AMP(2-) [cytosol] <=> AMP(2-) [endoplasmic reticulum]

41. ATP-binding Cassette (ABC) TCDB:3.A.1.201.0
   ATP(4-) [endoplasmic reticulum] + H2O [endoplasmic reticulum] + 7alpha-hydroxycholest-4-en-3-one [endoplasmic reticulum] => 7alpha-hydroxycholest-4-en-3-one [cytosol] + ADP(3-) [endoplasmic reticulum] + H+ [endoplasmic reticulum] + phosphate [endoplasmic reticulum]

42. lipid, flip-flop intracellular transport
   7alpha-hydroxycholest-4-en-3-one [cytosol] <=> 7alpha-hydroxycholest-4-en-3-one [endoplasmic reticulum]

43. ATP-binding Cassette (ABC) TCDB:3.A.1.201.1
   ATP(4-) [endoplasmic reticulum] + H2O [endoplasmic reticulum] + 7alpha,12alpha-Dihydroxycholest-4-en-3-one [endoplasmic reticulum] => 7alpha,12alpha-Dihydroxycholest-4-en-3-one [cytosol] + ADP(3-) [endoplasmic reticulum] + H+ [endoplasmic reticulum] + phosphate [endoplasmic reticulum]

44. lipid, flip-flop intracellular transport
   7alpha,12alpha-Dihydroxycholest-4-en-3-one [cytosol] <=> 7alpha,12alpha-Dihydroxycholest-4-en-3-one [endoplasmic reticulum]

45. Transport of W-Hydroxyl Arachidonic Acid, Intracellular
   ATP(4-) [endoplasmic reticulum] + H2O [endoplasmic reticulum] + 20-Hydroxyeicosatetraenoic acid;20-HETE [endoplasmic reticulum] => ADP(3-) [endoplasmic reticulum] + H+ [endoplasmic reticulum] + phosphate [endoplasmic reticulum] + 20-Hydroxyeicosatetraenoic acid;20-HETE [cytosol]

46. carbamoyl phosphate transport, endoplasmic reticulum
   phosphate [cytosol] + Diphosphate(3-) [cytosol] + Carbamoyl phosphate [cytosol] <=> Carbamoyl phosphate [endoplasmic reticulum] + Diphosphate(3-) [endoplasmic reticulum] + phosphate [endoplasmic reticulum]

47. Diphosphate transporter, endoplasmic reticulum
   Diphosphate(3-) [cytosol] <=> Diphosphate(3-) [endoplasmic reticulum]

48. Utilized transport
   Diphosphate(3-) [cytosol] + phosphate [endoplasmic reticulum] <=> phosphate [cytosol] + Diphosphate(3-) [endoplasmic reticulum]

49. ceramide transport protein
   N-acylsphingosine [cytosol] <=> N-acylsphingosine [endoplasmic reticulum]
   Genes: 100689038

50. ceramide transport protein
   D-glucosyl-N-acylsphingosine [cytosol] <=> D-glucosyl-N-acylsphingosine [endoplasmic reticulum]
   Genes: 100689038

51. choline intracellular transport
   Choline [endoplasmic reticulum] <=> Choline [cytosol]

52. transport of cholesterol into the cytosol
   cholesterol [endoplasmic reticulum] <=> cholesterol [cytosol]

53. CO2 endoplasmic reticular transport via diffusion
   CO2 [cytosol] <=> CO2 [endoplasmic reticulum]

54. COA transporter, endoplasmic reticulum
   CoA [cytosol] <=> CoA [endoplasmic reticulum]

55. cortisol intracellular transport
   cortisol [cytosol] <=> cortisol [endoplasmic reticulum]

56. diacylglycerol ER export
   diglyceride [endoplasmic reticulum] => diglyceride [cytosol]

57. diacylglycerol mitochondrion transport
   diglyceride [cytosol] => Diglyceride [mitochondrion]

58. transport of Decanoate (n-C10:0) into the E.R. by diffusion
   Decanoate (n-C10:0) [cytosol] <=> Decanoate (n-C10:0) [endoplasmic reticulum]

59. Dehydroepiandrosterone transport
   3beta-hydroxyandrost-5-en-17-one [endoplasmic reticulum] <=> 3beta-hydroxyandrost-5-en-17-one [cytosol]

60. xenobiotic transport
   hydroxylated ebastine [endoplasmic reticulum] <=> hydroxylated ebastine [cytosol]

61. xenobiotic transport
   Ebastine c [endoplasmic reticulum] <=> Ebastine c [cytosol]

62. glucuronidated compound transport
   17beta-estradiol 3-glucosiduronic acid [cytosol] <=> 17beta-estradiol 3-glucosiduronic acid [endoplasmic reticulum]

63. estradiol intracellular transport
   Estradiol c [endoplasmic reticulum] <=> Estradiol c [cytosol]

64. glucuronidated compound transport
   16-Glucuronide-estriol [cytosol] <=> 16-Glucuronide-estriol [endoplasmic reticulum]

65. estriol intracellular transport
   Estriol c [endoplasmic reticulum] <=> Estriol c [cytosol]

66. glucuronidated compound transport
   estrone 3-glucosiduronic acid [cytosol] <=> estrone 3-glucosiduronic acid [endoplasmic reticulum]

67. estrone intracellular transport
   Estrone cytosol [endoplasmic reticulum] <=> Estrone cytosol [cytosol]

68. FADH2 transporter, endoplasmic reticulum
   FADH2 [cytosol] => FADH2 [endoplasmic reticulum]

69. FAD transporter, endoplasmic reticulum
   FAD [endoplasmic reticulum] => FAD [cytosol]

70. FOR transporter, endoplasmic reticulum
   Formate [cytosol] <=> Formate [endoplasmic reticulum]

71. transport of Farnesyl diphosphate into the endoplasmic reticulum
   Farnesyl diphosphate [cytosol] <=> Farnesyl diphosphate [endoplasmic reticulum]

72. glucose 6-phosphate, inorganic phosphate antiport, endoplasmic reticular transport
   D-Glucose 6-phosphate [cytosol] + phosphate [endoplasmic reticulum] <=> phosphate [cytosol] + D-Glucose 6-phosphate [endoplasmic reticulum]
   Genes: (100765147) or (100758396) or (100755431)

73. glucose 6-phosphate endoplasmic reticular transport via diffusion
   D-Glucose 6-phosphate [cytosol] <=> D-Glucose 6-phosphate [endoplasmic reticulum]
   Genes: 100770346

74. glucosaminyl-acylphosphatidylinositol ER flippase
   glucosaminyl-acylphosphatidylinositol [cytosol] => glucosaminyl-acylphosphatidylinositol [endoplasmic reticulum]

75. D-glucurono-6,3-lactone transport, endoplasmic reticulum
   D-glucurono-6,3-lactone [cytosol] <=> D-glucurono-6,3-lactone [endoplasmic reticulum]

76. glucose transport, endoplasmic reticulum
   D-glucose [cytosol] <=> D-glucose [endoplasmic reticulum]

77. glucuronate endoplasmic reticular transport
   D-glucuronate [cytosol] => D-glucuronate [endoplasmic reticulum]

78. intracellular transport
   L-glutamate(1-) [cytosol] <=> L-glutamate(1-) [endoplasmic reticulum]

79. glutathione transport via diffusion
   Reduced glutathione [cytosol] <=> Reduced glutathione [endoplasmic reticulum]

80. gulonolactone endoplasmic reticular transport
   L-gulono-1,4-lactone [cytosol] => L-gulono-1,4-lactone [endoplasmic reticulum]

81. L-gulonate endoplasmic reticular export
   L-gulonate [endoplasmic reticulum] => L-gulonate [cytosol]

82. Hydrogen peroxide transport, endoplasmic reticulum
   Hydrogen peroxide [cytosol] <=> Hydrogen peroxide [endoplasmic reticulum]

83. H2O endoplasmic reticulum transport
   H2O [cytosol] <=> H2O [endoplasmic reticulum]
   Genes: (100773918) or (100768567)

84. hydroxylated estrogen derivative transport
   4,17 dihydroxy estradiol [cytosol] <=> 4,17 dihydroxy estradiol [endoplasmic reticulum]

85. transport of 5-HPETE into the enterocytes
   2 5(S)-HPETE(1-) [cytosol] <=> 2 5(S)-HPETE(1-) [endoplasmic reticulum]
   Genes: (100769104) or (100754164) or (100761139) or (100760812) or (100762553) or (100767370) or (100752143)

86. H transporter, endoplasmic reticulum
   H+ [cytosol] <=> H+ [endoplasmic reticulum]

87. Isopentenyl diphosphate transport (ER)
   Isopentenyl diphosphate [endoplasmic reticulum] <=> Isopentenyl diphosphate [cytosol]

88. leukotriene intracellular transport
   leukotriene A4(1-) [cytosol] <=> leukotriene A4(1-) [endoplasmic reticulum]

89. leukotriene intracellular transport
   leukotriene B4(1-) [cytosol] <=> leukotriene B4(1-) [endoplasmic reticulum]

90. leukotriene intracellular transport
   leukotriene D4(1-) [cytosol] <=> leukotriene D4(1-) [endoplasmic reticulum]

91. mannose efflux from endoplasmic reticulum
   D-Mannose [endoplasmic reticulum] => D-Mannose [cytosol]

92. Methanol transporter, endoplasmic reticulum
   methanol [cytosol] <=> methanol [endoplasmic reticulum]

93. NADH transporter, endoplasmic reticulum
   NADH(2-) [cytosol] => NADH(2-) [endoplasmic reticulum]

94. NADPH transporter, endoplasmic reticulum
   NADPH(-4) [cytosol] => NADPH(-4) [endoplasmic reticulum]

95. NADP transporter, endoplasmic reticulum
   NADP(-3) [endoplasmic reticulum] => NADP(-3) [cytosol]

96. NAD transporter, endoplasmic reticulum
   NAD(1-) [endoplasmic reticulum] => NAD(1-) [cytosol]

97. O2 transport, endoplasmic reticulum
   O2 [cytosol] <=> O2 [endoplasmic reticulum]

98. phosphatidate scramblase
   phosphatidate(2-) [cytosol] <=> phosphatidate(2-) [endoplasmic reticulum]

99. phosphatidylcholine scramblase
   Phosphatidylcholine [cytosol] <=> Phosphatidylcholine [endoplasmic reticulum]

100. phosphatidylethanolamine scramblase
   phosphatidylethanolamine [cytosol] <=> phosphatidylethanolamine [endoplasmic reticulum]

101. phosphate transport, endoplasmic reticulum
   phosphate [endoplasmic reticulum] <=> phosphate [cytosol]
   Genes: 100758396

102. transport of palmitoyl coA into the enterocytes
   Palmitoyl-CoA (n-C16:0CoA) [cytosol] <=> Palmitoyl-CoA (n-C16:0CoA) [endoplasmic reticulum]
   Genes: (100769104) or (100754164) or (100761139) or (100760812) or (100762553) or (100767370) or (100752143)

103. pregnenolone intracellular transport
   pregnenolone [cytosol] <=> pregnenolone [endoplasmic reticulum]

104. Prostaglandin I2 transport (ER)
   prostaglandin I2(1-) [cytosol] <=> prostaglandin I2(1-) [endoplasmic reticulum]

105. R5P transport (Free diffusion)
   alpha-D-Ribose 5-phosphate [cytosol] <=> alpha-D-Ribose 5-phosphate [endoplasmic reticulum]

106. Ru5P transport (Free diffusion)
   D-ribulose 5-phosphate(2-) [cytosol] <=> D-ribulose 5-phosphate(2-) [endoplasmic reticulum]

107. Postulated UDP-glucose transport reaction
   UDPglucose [cytosol] <=> UDPglucose [endoplasmic reticulum]

108. UDP-Glc endoplasmic reticulum transport via CMP antiport
   UDPglucose [cytosol] + UMP(2-) [endoplasmic reticulum] <=> UMP(2-) [cytosol] + UDPglucose [endoplasmic reticulum]

109. UDPGlcA endoplasmic reticulum transport via UMP antiport
   UMP(2-) [cytosol] + UDP-alpha-D-glucuronate(3-) [endoplasmic reticulum] <=> UDP-alpha-D-glucuronate(3-) [cytosol] + UMP(2-) [endoplasmic reticulum]
   Genes: 100751278

110. Utilized transport
   UDP-alpha-D-glucuronate(3-) [cytosol] <=> UDP-alpha-D-glucuronate(3-) [endoplasmic reticulum]

111. UACGAM/UMP transport, ER
   UDP-N-acetyl-alpha-D-glucosamine(2-) [cytosol] + UMP(2-) [endoplasmic reticulum] => UMP(2-) [cytosol] + UDP-N-acetyl-alpha-D-glucosamine(2-) [endoplasmic reticulum]

112. UDP-Xyl endoplasmic reticular transport via CMP antiport
   UMP(2-) [endoplasmic reticulum] + UDP-alpha-D-xylose(2-) [cytosol] <=> UMP(2-) [cytosol] + UDP-alpha-D-xylose(2-) [endoplasmic reticulum]

113. UDP-GalNAc endoplasmic reticulum transport via CMP antiport
   UMP(2-) [endoplasmic reticulum] + UDP-N-acetyl-D-galactosamine(2-) [cytosol] <=> UMP(2-) [cytosol] + UDP-N-acetyl-D-galactosamine(2-) [endoplasmic reticulum]
   Genes: 100751278

114. UMP transport (ER)
   UMP(2-) [cytosol] <=> UMP(2-) [endoplasmic reticulum]

115. Postulated transport reaction
   N-acetyl-D-glucosamine [cytosol] <=> N-acetyl-D-glucosamine [endoplasmic reticulum]

116. Postulated transport reaction
   N-acetyl-D-glucosamine [lysosome] <=> N-acetyl-D-glucosamine [endoplasmic reticulum]

117. N-acetyl-D-mannosamine postulated transport reaction
   N-acetyl-D-mannosamine [endoplasmic reticulum] => N-acetyl-D-mannosamine [extracellular space]

118. Cholate active transport
   Cholate [cytosol] <=> Cholate [endoplasmic reticulum]

119. solute carrier family 27 (fatty acid transporter), member 5 TCDB:4.C.1.1.5 TCDB:4.C.1.1.8
   stearidonic acid C18:4, n-3 [lysosome] => stearidonic acid C18:4, n-3 [endoplasmic reticulum]
   Genes: 100765567

120. choloyl-CoA postulated transport reaction, ER
   choloyl-CoA(4-) [endoplasmic reticulum] <=> choloyl-CoA(4-) [cytosol]

121. Facilitated diffusion
   chenodeoxycholate [cytosol] <=> chenodeoxycholate [endoplasmic reticulum]

122. Postulated transport reaction
   N-[(R)-pantothenoyl]-L-cysteinate [cytosol] <=> N-[(R)-pantothenoyl]-L-cysteinate [mitochondrion]

123. Transport reaction
   3alpha,7alpha-Dihydroxy-5beta-cholestanate [cytosol] => 3alpha,7alpha-Dihydroxy-5beta-cholestanate [endoplasmic reticulum]

124. Transport reaction
   3alpha,7alpha,12alpha-Trihydroxy-5beta-cholestanoate [cytosol] => 3alpha,7alpha,12alpha-Trihydroxy-5beta-cholestanoate [endoplasmic reticulum]

125. Transport reaction
   chenodeoxycholoyl-CoA(4-) [endoplasmic reticulum] <=> chenodeoxycholoyl-CoA(4-) [cytosol]

126. Transport reaction
   ApoA1 [cytosol] => ApoA1 [endoplasmic reticulum]

127. CDP-choline vesicular transport
   CDPcholine [cytosol] <=> CDPcholine [endoplasmic reticulum]

128. Vesicular transport
   gamma-linolenate [lysosome] => gamma-linolenate [endoplasmic reticulum]

129. Vesicular transport
   octadecenoate (n-C18:1); cis-9-Octadecenoate [lysosome] => octadecenoate (n-C18:1); cis-9-Octadecenoate [endoplasmic reticulum]

130. Vesicular transport
   Hexadecenoate (n-C16:1) (n-7) [lysosome] => Hexadecenoate (n-C16:1) (n-7) [endoplasmic reticulum]

131. Transport reaction
   linoleic coenzyme A; 9-cis,12-cis-Linoleic CoA [cytosol] <=> linoleic coenzyme A; 9-cis,12-cis-Linoleic CoA [endoplasmic reticulum]

132. Utilized transport
   Gamma-linolenoyl-CoA(4-); (6Z,9Z,12Z)-Octadecatrienoyl CoA [cytosol] <=> Gamma-linolenoyl-CoA(4-); (6Z,9Z,12Z)-Octadecatrienoyl CoA [endoplasmic reticulum]

133. Utilized transport
   dihomo-gamma-linolenyl coenzyme A [cytosol] <=> dihomo-gamma-linolenyl coenzyme A [endoplasmic reticulum]

134. retinoyl glucuronide efflux (13-cis) from ER
   13-cis-retinoyl glucuronide [endoplasmic reticulum] => 13-cis-retinoyl glucuronide [cytosol]

135. retinoyl glucuronide efflux (13-cis)
   13-cis-retinoyl glucuronide [cytosol] => 13-cis-retinoyl glucuronide [extracellular space]

136. retinoyl glucuronide efflux from ER
   retinoyl glucuronide; all-trans-Retinoyl-beta-glucuronide [endoplasmic reticulum] => retinoyl glucuronide; all-trans-Retinoyl-beta-glucuronide [cytosol]

137. retinoic acid transport in ER
   all-trans-retinoate [cytosol] => all-trans-retinoate [endoplasmic reticulum]

138. retinoic acid transport in ER (13-cis)
   13-cis-retinoate [cytosol] => 13-cis-retinoate [endoplasmic reticulum]

139. sph1p intracellular transport
   (2S,3R)-2-azaniumyl-3-hydroxyoctadecyl phosphate [cytosol] <=> (2S,3R)-2-azaniumyl-3-hydroxyoctadecyl phosphate [endoplasmic reticulum]

140. sphinganine intracellular transport
   sphinganine(1+) [endoplasmic reticulum] <=> sphinganine(1+) [cytosol]

141. sphingosine intracellular transport
   sphingosine(1+) [cytosol] <=> sphingosine(1+) [endoplasmic reticulum]

142. sphingosine-1-phosphate transport
   sphingosine 1-phosphate(1-) [cytosol] <=> sphingosine 1-phosphate(1-) [endoplasmic reticulum]
   Genes: (100766250) or (100758091) or (100757800)

143. trimethyl-L-lysine transport (ER to cytosol)
   N6,N6,N6-Trimethyl-L-lysine [endoplasmic reticulum] => N6,N6,N6-Trimethyl-L-lysine [cytosol]

144. glucuronidated compound transport
   testosterone 3-glucosiduronic acid [cytosol] <=> testosterone 3-glucosiduronic acid [endoplasmic reticulum]

145. testosterone intracellular transport
   testosterone [endoplasmic reticulum] <=> testosterone [cytosol]

146. thromboxane A2 intracellular transport
   thromboxane A2(1-) [cytosol] <=> thromboxane A2(1-) [endoplasmic reticulum]

147. lipid, flip-flop intracellular transport
   5beta-cholestane-3alpha,7alpha-diol [cytosol] <=> 5beta-cholestane-3alpha,7alpha-diol [endoplasmic reticulum]

148. 24 trihydroxy cholesterol transport
   (24S)-7alpha,24-dihydroxycholesterol [endoplasmic reticulum] <=> (24S)-7alpha,24-dihydroxycholesterol [cytosol]

149. 25 trihydroxy cholesterol transport
   7alpha,25-dihydroxycholesterol [endoplasmic reticulum] <=> 7alpha,25-dihydroxycholesterol [cytosol]

150. 27 trihydroxy cholesterol transport
   7alpha,26-dihydroxycholesterol [endoplasmic reticulum] <=> 7alpha,26-dihydroxycholesterol [cytosol]

151. lipid, flip-flop intracellular transport
   5beta-cholestane-3alpha,7alpha,12alpha-triol [cytosol] <=> 5beta-cholestane-3alpha,7alpha,12alpha-triol [endoplasmic reticulum]

152. fatty acyl-CoA transport via diffusion
   arachidyl coenzyme A [cytosol] <=> Arachidyl coenzyme A [endoplasmic reticulum]

153. fatty acyl-CoA transport via diffusion
   Arachidonoyl-CoA(4-); all-cis-5,8,11,14-eicosatetraenoyl-CoA [cytosol] <=> Arachidonoyl-CoA(4-); all-cis-5,8,11,14-eicosatetraenoyl-CoA [endoplasmic reticulum]

154. fatty acyl-CoA transport via diffusion
   cis-13-docosenoyl-CoA [cytosol] <=> cis-13-docosenoyl-CoA [endoplasmic reticulum]

155. fatty acyl-CoA transport via diffusion
   11-Octadecenoyl Coenzyme A [endoplasmic reticulum] <=> 11-octadecenoylcoa [cytosol]

156. fatty acyl-CoA transport via diffusion
   9-octadecenoyl-CoA; cis-9-Octadecenoyl-CoA [endoplasmic reticulum] <=> 9-octadecenoyl-CoA; cis-9-Octadecenoyl-CoA [cytosol]

157. fatty acyl-CoA transport via diffusion
   Alpha-Linolenoyl-CoA [endoplasmic reticulum] <=> Alpha-Linolenoyl-CoA; (9Z,12Z,15Z)-9,12,15-Octadecatrienoyl CoA [cytosol]

158. fatty acyl-CoA transport via diffusion
   Tetracosahexaenoyl coenzyme A [endoplasmic reticulum] <=> Tetracosahexaenoyl-CoA; tetracosa-6,9,12,15,18,21-all-cis-hexaenoyl-CoA [cytosol]

159. fatty acyl-CoA transport via diffusion
   Hexacosanoyl CoA n C260CoA C47H82N7O17P3S [endoplasmic reticulum] <=> Hexacosanoyl-CoA (n-C26:0CoA) [cytosol]

160. fatty acyl-CoA transport via diffusion
   nervonyl CoA; (Z)-Tetracos-15-enoyl CoA [endoplasmic reticulum] <=> nervonyl CoA; (Z)-Tetracos-15-enoyl CoA [cytosol]

161. fatty acyl-CoA transport via diffusion
   Tetracosatetraenoyl coenzyme A [endoplasmic reticulum] <=> tetracosatetraenoyl coenzyme A [cytosol]

162. fatty acyl-CoA transport via diffusion
   eicostricoa [endoplasmic reticulum] <=> eicostricoa [cytosol]

163. fatty acyl-CoA transport via diffusion
   docostricoa [endoplasmic reticulum] <=> docostricoa [cytosol]

164. fatty acyl-CoA transport via diffusion
   docastricoa [endoplasmic reticulum] <=> docastricoa [cytosol]

165. fatty acyl-CoA transport via diffusion
   Lignocericyl coenzyme A [endoplasmic reticulum] <=> Lignocericyl coenzyme A [cytosol]

166. fatty acyl-CoA transport via diffusion
   crvncoa [endoplasmic reticulum] <=> crvncoa [cytosol]

167. fatty acyl-CoA transport via diffusion
   docosa-4,7,10,13,16-pentaenoyl coenzyme A [cytosol] <=> Docosa-4,7,10,13,16-pentaenoyl coenzyme A [endoplasmic reticulum]

168. w hydroxy testosterone transport
   w hydroxy testosterone; 19-Hydroxytestosterone [cytosol] <=> w hydroxy testosterone; 19-Hydroxytestosterone [endoplasmic reticulum]

169. glucuronidated compound transport
   mono(glucosyluronic acid)bilirubin [cytosol] <=> Bilirubin monoglucuronide [endoplasmic reticulum]

170. fatty acyl-CoA transport via diffusion
   Tetracosapentaenoyl coenzyme A, n-6 [endoplasmic reticulum] <=> tetracosapentaenoyl coenzyme A, n-6 [cytosol]

171. Thromboxane B2 transport
   Thromboxane B2 cytosol [cytosol] <=> Thromboxane B2 cytosol [endoplasmic reticulum]

172. Transport of Cocaine, Endoplasmic Reticulum
   Cocaine [cytosol] <=> cocaine [endoplasmic reticulum]

173. Calcium ATPase, golgi, EC 3.6.3.6
   H2O [cytosol] + ATP(4-) [cytosol] + 2 calcium(2+) [cytosol] => ADP(3-) [cytosol] + phosphate [cytosol] + H+ [Golgi apparatus] + 2 Calcium [Golgi apparatus]
   Genes: 100765106 or 100772976

174. GDP intracellular transport
   GDP [cytosol] <=> GDP C10H12N5O11P2 [endoplasmic reticulum]

175. Ammonia Er Transport, Diffusion
   Ammonium [endoplasmic reticulum] <=> Ammonium [cytosol]

176. GDPFuc Golgi transport via GMP antiport
   GDP-L-fucose(2-) [cytosol] + GMP C10H12N5O8P [endoplasmic reticulum] <=> GMP(3-) [cytosol] + GDP-L-fucose [endoplasmic reticulum]

177. GMP transport (ER)
   GMP(3-) [cytosol] <=> GMP C10H12N5O8P [endoplasmic reticulum]